Chloroalkane and chloroalkene degradation in Bacteroides fragilis 2 (metagenomic species pangenome msp_0033)
Subsystem of Gut microbiome atlas model msp_0033, a genome-scale metabolic model of Bacteroides fragilis 2 (metagenomic species pangenome msp_0033). It holds 5 reactions.
The model file names no subsystems; reactions are grouped by the subsystem or pathway that their identifiers have in BiGG, VMH, KEGG or MetaCyc, so a group may be only a fragment of its pathway.

- H2O + NAD + 2-Chloroethanal => NADH + 2 H+ + Chloroacetic acid in the cytosol. Chloroacetaldehyde:NAD+ oxidoreductase (EC 1.2.1.3), no gene assigned.
- NAD + trans-3-Chloro-2-propene-1-ol <=> NADH + H+ + 3-Chloroallyl aldehyde in the cytosol. trans-3-Chloro-2-propene-1-ol:NAD+ oxidoreductase (EC 1.1.1.1), no gene assigned.
- H2O + 3-Chloroallyl aldehyde => 3 H+ + trans-3-Chloroacrylic acid in the cytosol. rxn03552 (EC 1.2.1.3), no gene assigned.
- NAD + cis-3-Chloro-2-propene-1-ol <=> NADH + H+ + cis-3-Chloroallyl aldehyde in the cytosol. cis-3-Chloro-2-propene-1-ol:NAD+ oxidoreductase (EC 1.1.1.1), no gene assigned.
- H2O + cis-3-Chloroallyl aldehyde => 3 H+ + cis-3-Chloroacrylic acid in the cytosol. rxn06890 (EC 1.2.1.3), no gene assigned.